Ascorbate and aldarate metabolism in Saccharomyces cerevisiae S288C
Subsystem of The Consensus Genome-Scale Metabolic Model of Yeast (kaistsystemsbiology/MEResource), a genome-scale metabolic model of Saccharomyces cerevisiae S288C. It holds 3 reactions and 3 genes.
The model file names no subsystems; reactions are grouped by the subsystem or pathway that their identifiers have in BiGG, VMH, KEGG or MetaCyc, so a group may be only a fragment of its pathway.

1. glutathione:dehydroascorbate oxidoreductase, EC 2.5.1.18, 1.8.5.1
   2 glutathione + dehydroascorbate <=> glutathione disulfide + ascorbate  (cytoplasm)
   Genes: ECM4 [YKR076W]

2. Glutathione S-transferase omega-like 2 (EC 2.5.1.18) (Extracellular mutant protein 4) (Glutathione-dependent dehydroascorbate reductase) (EC 1.8.5.1)
   2 glutathione + dehydroascorbate <=> glutathione disulfide + ascorbate  (peroxisome)
   Genes: GTO1 [YGR154C]

3. D-Glucuronolactone:NAD+ oxidoreductase, EC 1.2.1.3
   2 H2O + NAD + D-Glucuronolactone => 3 H+ + NADH + D-Glucarate  (cytoplasm)
   Genes: HFD1 [YMR110C]